Nitrogen metabolism in Salmonella enterica subsp enterica serovar Enteritidis str 648903 1 6
Subsystem of AGORA2 Salmonella enterica subsp enterica serovar Enteritidis str 648903 1 6, a genome-scale metabolic model of Salmonella enterica subsp enterica serovar Enteritidis str 648903 1 6, version 2.01. It holds 4 reactions and 4 genes.

reaction | equation | compartment | EC | gene rule | PMID
NADH:hydroxylamine oxidoreductase | H2O + NAD+ + Ammonium <-> 2 H+ + Hydroxylamine + NADH | cytosol | - | SEEE0316_RS40730 or WP_000458786.1 | -
nitric oxide dioxygenase | NADH + 2 Nitric oxide + 2 O2 -> H+ + NAD+ + 2 Nitrate | cytosol | 1.14.12.17 | 984226.3.245_88.peg | -
nitric oxide dioxygenase | NADPH + 2 Nitric oxide + 2 O2 -> H+ + NADP+ + 2 Nitrate | cytosol | 1.14.12.17 | 984226.3.245_88.peg | -
Ureidoglycolate hydrolase | H2O + 2 H+ + (-)-Ureidoglycolate -> CO2 + glyoxylate + 2 Ammonium | cytosol | 3.5.3.19 | SEEE0316_RS45570 | -

Genes: SEEE0316_RS40730, WP_000458786.1, 984226.3.245_88.peg, SEEE0316_RS45570